EhepatopenaeiTH1 (maureencarey/paradigm): Triacylglycerol degradation
Organism: an organism or community that the file does not name
7 reactions.
The model file names no subsystems; reactions are grouped by the subsystem or pathway that their identifiers have in BiGG, VMH, KEGG or MetaCyc, so a group may be only a fragment of its pathway.

reaction | equation | compartment | EC | gene rule | PMID
Diacylglycerol acylhydrolase (14:0/18:1(9Z)) | 1,2-Diacyl-sn-glycerol(14:0/18:1(9Z)) + H2O => H+ + 1-acylglycerol (14:0) + Octadecenoate (n-C18:1) | cytoplasm | - | - | -
Diacylglycerol acylhydrolase (18:1(9Z)/20:4(5Z,8Z,11Z,14Z)) | 1,2-Diacyl-sn-glycerol(18:1(9Z)/20:4(5Z,8Z,11Z,14Z)) + H2O => Arachidonic acid + H+ + 1-monoacylglycerol (18:1(9Z)) | cytoplasm | - | - | -
Diacylglycerol acylhydrolase (22:6(4Z,7Z,10Z,13Z,16Z,19Z)/18:2(9Z,12Z)) | 1,2-Diacyl-sn-glycerol(22:6(4Z,7Z,10Z,13Z,16Z,19Z)/18:2(9Z,12Z)) + H2O => H+ + Linoleic acid (all cis C18:2) n-6 + 1-acylglycerol (22:6(4Z,7Z,10Z,13Z,16Z,19Z)) | cytoplasm | - | - | -
Diacylglycerol acylhydrolase (22:6(4Z,7Z,10Z,13Z,16Z,19Z)/18:1(9Z)) | 1,2-Diacyl-sn-glycerol(22:6(4Z,7Z,10Z,13Z,16Z,19Z)/18:1(9Z)) + H2O => H+ + 1-acylglycerol (22:6(4Z,7Z,10Z,13Z,16Z,19Z)) + Octadecenoate (n-C18:1) | cytoplasm | - | - | -
Diacylglycerol acylhydrolase (16:0/22:6(4Z,7Z,10Z,13Z,16Z,19Z)) | 1,2-Diacyl-sn-glycerol(16:0/22:6(4Z,7Z,10Z,13Z,16Z,19Z)) + H2O => Cervonic acid, C22:6 n-3 + H+ + 1-monoacylglycerol (16:0) | cytoplasm | - | - | -
Diacylglycerol acylhydrolase (18:0/18:0) | 1 2 Diacyl sn glycerol dioctadecanoyl n C180 + H2O => H+ + 1-monoacylglycerol (18:0) + Octadecanoate (n-C18:0) | cytoplasm | - | - | -
Diacylglycerol acylhydrolase (14:0/18:2(9Z,12Z)) | 1,2-Diacyl-sn-glycerol(14:0/18:2(9Z,12Z)) + H2O => H+ + Linoleic acid (all cis C18:2) n-6 + 1-acylglycerol (14:0) | cytoplasm | - | - | -